Pathway: DNA replication - Yersinia enterocolitica subsp. palearctica Y11 (serotype:0:3)
KEGG pathway yey03030
Organism: Yersinia enterocolitica subsp. palearctica Y11 (serotype:0:3) (Prokaryotes > Bacteria > Enterobacteria > Yersinia)
The steps and any description are KEGG's general ones. This genome's genes are matched to them by orthology.
Class: Genetic Information Processing > Replication and repair

Genes:
  Y11_00781: DNA ligase [K01972; EC 6.5.1.2]
  Y11_29141: DNA ligase, LigB [K01972; EC 6.5.1.2]
  Y11_27541: replicative DNA helicase [K02314; EC 5.6.2.3]
  Y11_25091: DNA primase [K02316; EC 2.7.7.101]
  Y11_29411: DNA polymerase I [K02335; EC 2.7.7.7]
  Y11_41171: DNA polymerase III alpha subunit [K02337; EC 2.7.7.7]
  Y11_30081: DNA polymerase III beta subunit [K02338; EC 2.7.7.7]
  Y11_37331: DNA polymerase III chi subunit [K02339; EC 2.7.7.7]
  Y11_19201: DNA polymerase III delta subunit [K02340; EC 2.7.7.7]
  Y11_05341: DNA polymerase III delta prime subunit [K02341; EC 2.7.7.7]
  Y11_41501: DNA polymerase III epsilon subunit [K02342; EC 2.7.7.7]
  Y11_20061: DNA polymerase III subunits gamma and tau [K02343; EC 2.7.7.7]
  Y11_37971: DNA polymerase III psi subunit [K02344; EC 2.7.7.7]
  Y11_06481: DNA polymerase III theta subunit [K02345; EC 2.7.7.7]
  Y11_27491: single-strand DNA-binding protein [K03111]
  Y11_41491: ribonuclease HI [K03469; EC 3.1.26.4]
  Y11_41161: ribonuclease HII [K03470; EC 3.1.26.4]
